Heme synthesis in Salmonella enterica subsp enterica serovar Agona str 61 O 08
Subsystem of AGORA2 Salmonella enterica subsp enterica serovar Agona str 61 O 08, a genome-scale metabolic model of Salmonella enterica subsp enterica serovar Agona str 61 O 08, version 2.01. It holds 9 reactions and 9 genes.

- Fe2+ + Protoporphyrin → 2 proton + Protoheme in the cytosol. Ferrochelatase, Cytosol, encoded by SA61_RS19625. MetaNetX MNXR70157.
- Farnesyl diphosphate + Water + Protoheme → Heme O + Diphosphate in the cytosol. Heme O synthase (EC 2.5.1.-), encoded by SA61_RS18980. MetaNetX MNXR83103.
- L-Glutamate 1-semialdehyde ⇌ 5-Amino-4-oxopentanoate in the cytosol. glutamate-1-semialdehyde aminotransferase (EC 5.4.3.8), encoded by SA61_RS18435. MetaNetX MNXR2422.
- 2 5-Amino-4-oxopentanoate → 2 Water + proton + Porphobilinogen in the cytosol. Porphobilinogen Synthase (EC 4.2.1.24), encoded by SA61_RS18660. Rhea 24067; KEGG R00036; MetaNetX MNXR103095.
- Water + 4 Porphobilinogen → Hydroxymethylbilane + 4 Ammonium in the cytosol. Hydroxymethylbilane Synthase (EC 2.5.1.61, 4.3.1.8), encoded by SA61_RS26550. Rhea 13188; KEGG R00084; MetaNetX MNXR100658.
- Hydroxymethylbilane → Water + Uroporphyrinogen III in the cytosol. Uroporphyrinogen-Iii Synthase (EC 4.2.1.75), encoded by WP_000107078.1 or SA61_RS18650. KEGG R03165; MetaNetX MNXR105139.
- 4 proton + Uroporphyrinogen III → 4 Carbon dioxide + Coproporphyrinogen III in the cytosol. Uroporphyrinogen Decarboxylase (Uroporphyrinogen Iii) (EC 4.1.1.37), encoded by SA61_RS26010. KEGG R03197; MetaNetX MNXR105140.
- Coproporphyrinogen III + 2 proton + O2 → 2 Carbon dioxide + 2 Water + Protoporphyrinogen IX in the cytosol. Coproporphyrinogen Oxidase (O2 Required) (EC 1.3.3.3), encoded by SA61_RS09140. Rhea 18260; KEGG R03220; MetaNetX MNXR96880.
- UroporphyrinogenI + 4 proton → 4 Carbon dioxide + Coproporphyrinogen I in the cytosol. uroporphyrinogen decarboxylase (uroporphyrinogen I) (EC 4.1.1.37), encoded by SA61_RS26010. MetaNetX MNXR5289.